Pathway: Metabolic pathways - Marinobacter nauticus ATCC 49840 (part 4 of 8)
KEGG pathway mhc01100
Organism: Marinobacter nauticus ATCC 49840 (Prokaryotes > Bacteria > other Gammaproteobacteria > Marinobacter)
Genes are placed on KEGG's reference pathway by orthology. The organism may not use every step.

UDP-MurNAc biosynthesis, anhMurNAc => UDP-MurNAc (module M00996, complete in this genome)
(4) N-Acetylmuramic acid alpha-1-phosphate <=> UDP-N-acetylmuramate. N-Acetylmuramic acid alpha-1-phosphate + UTP <=> UDP-N-acetylmuramate + Diphosphate (R11025, EC 2.7.7.99). Catalysed by N-acetyl-alpha-D-muramate 1-phosphate uridylyltransferase: MARHY3411.

Serine biosynthesis, glycerate-3P => serine (module M00020, complete in this genome)
(1) 3-Phospho-D-glycerate <=> 3-Phosphonooxypyruvate. 3-Phospho-D-glycerate + NAD+ <=> 3-Phosphonooxypyruvate + NADH + H+ (R01513, EC 1.1.1.95). Catalysed by D-3-phosphoglycerate dehydrogenase / 2-oxoglutarate reductase: serA (MARHY2707).
(2) 3-Phosphonooxypyruvate <=> O-Phospho-L-serine. O-Phospho-L-serine + 2-Oxoglutarate <=> 3-Phosphonooxypyruvate + L-Glutamate (R04173, EC 2.6.1.52). Catalysed by phosphoserine aminotransferase: serC.
(3) O-Phospho-L-serine <=> L-Serine. O-Phospho-L-serine + H2O <=> L-Serine + Orthophosphate (R00582, EC 3.1.3.3). Catalysed by phosphoserine phosphatase: serB (MARHY2674); phosphoserine / homoserine phosphotransferase: thrH.

Proline biosynthesis, glutamate => proline (module M00015, complete in this genome)
(1) L-Glutamate <=> L-Glutamyl 5-phosphate. ATP + L-Glutamate <=> ADP + L-Glutamyl 5-phosphate (R00239, EC 2.7.2.11). Catalysed by glutamate 5-kinase: proB (MARHY0728).
(2) L-Glutamyl 5-phosphate <=> L-Glutamate 5-semialdehyde. L-Glutamate 5-semialdehyde + Orthophosphate + NADP+ <=> L-Glutamyl 5-phosphate + NADPH + H+ (R03313, EC 1.2.1.41). Catalysed by glutamate-5-semialdehyde dehydrogenase: proA (MARHY0829).
(3) L-Glutamate 5-semialdehyde <=> (S)-1-Pyrroline-5-carboxylate. L-Glutamate 5-semialdehyde <=> (S)-1-Pyrroline-5-carboxylate + H2O (R03314). Non-enzymatic.
(4) (S)-1-Pyrroline-5-carboxylate <=> L-Proline. L-Proline + NADP+ <=> (S)-1-Pyrroline-5-carboxylate + NADPH + H+ (R01251, EC 1.5.1.2). Catalysed by pyrroline-5-carboxylate reductase: proC (MARHY0450).

Betaine biosynthesis, choline => betaine (module M00555, complete in this genome)
(1) Choline <=> Betaine aldehyde. Choline + Acceptor <=> Betaine aldehyde + Reduced acceptor (R01025, EC 1.1.99.1). Catalysed by choline dehydrogenase: betA (MARHY3768).
(2) Betaine aldehyde <=> Betaine. Betaine aldehyde + NAD+ + H2O <=> Betaine + NADH + 2 H+ (R02565, EC 1.2.1.8). Catalysed by betaine-aldehyde dehydrogenase: betB (MARHY3769). Alternatively: Betaine aldehyde + NADP+ + H2O <=> Betaine + NADPH + 2 H+ (R02566, EC 1.2.1.8). Catalysed by betaine-aldehyde dehydrogenase: betB.

Dissimilatory nitrate reduction, nitrate => ammonia (module M00530, complete in this genome)
(1) Nitrate <=> Nitrite. Reaction R00798 (narG, narH, nasA, narV), as in step 1 of module M00529. Alternatively: Nitrate + Hydroquinone <=> Nitrite + Quinone + H2O (R09497, EC 1.7.5.1). Catalysed by nitrate reductase / nitrite oxidoreductase, alpha subunit: narG; nitrate reductase / nitrite oxidoreductase, beta subunit: narH; nitrate reductase gamma subunit: narV.
(2) Nitrite <=> Ammonia. Ammonia + 3 NAD+ + 2 H2O <=> Nitrite + 3 NADH + 3 H+ (R00787, EC 1.7.1.15, 1.7.1.4). Catalysed by nitrite reductase (NADH) large subunit: nirB (MARHY0167); nitrite reductase (NADH) small subunit: nirD (MARHY0166); nitrite reductase [NAD(P)H] large subunit: MARHY0168.

Phosphatidylethanolamine (PE) biosynthesis, PA => PS => PE (module M00093, complete in this genome)
(1) Phosphatidate <=> CDP-diacylglycerol. CTP + Phosphatidate <=> Diphosphate + CDP-diacylglycerol (R01799, EC 2.7.7.41). Catalysed by phosphatidate cytidylyltransferase: cdsA (MARHY2468).
(2) CDP-diacylglycerol <=> Phosphatidylserine. CDP-diacylglycerol + L-Serine <=> CMP + Phosphatidylserine (R01800, EC 2.7.8.8). Catalysed by CDP-diacylglycerol---serine O-phosphatidyltransferase: pssA (MARHY0757).
(3) Phosphatidylserine <=> Phosphatidylethanolamine. Phosphatidylserine <=> Phosphatidylethanolamine + CO2 (R02055, EC 4.1.1.65). Catalysed by phosphatidylserine decarboxylase: psd (MARHY2668).

Arginine biosynthesis, ornithine => arginine (module M00844, complete in this genome)
(1) Carbamoyl phosphate + L-Ornithine <=> L-Citrulline. Carbamoyl phosphate + L-Ornithine <=> Orthophosphate + L-Citrulline (R01398, EC 2.1.3.3). Catalysed by ornithine carbamoyltransferase: argF (MARHY0929).
(2) L-Citrulline + L-Aspartate <=> N-(L-Arginino)succinate. ATP + L-Citrulline + L-Aspartate <=> AMP + Diphosphate + N-(L-Arginino)succinate (R01954, EC 6.3.4.5). Catalysed by argininosuccinate synthase: argG (MARHY2505).
(3) N-(L-Arginino)succinate <=> L-Arginine + Fumarate. N-(L-Arginino)succinate <=> Fumarate + L-Arginine (R01086, EC 4.3.2.1). Catalysed by argininosuccinate lyase: argH (MARHY0400).

Cysteine biosynthesis, serine => cysteine (module M00021, complete in this genome)
(1) L-Serine <=> O-Acetyl-L-serine. L-Serine + Acetyl-CoA <=> O-Acetyl-L-serine + CoA (R00586, EC 2.3.1.30). Catalysed by serine O-acetyltransferase: cysE (MARHY2161).
(2) O-Acetyl-L-serine + Hydrogen sulfide <=> L-Cysteine. O-Acetyl-L-serine + Hydrogen sulfide <=> L-Cysteine + Acetate (R00897, EC 2.5.1.47). Catalysed by cysteine synthase: cysK (MARHY3599).

Glutathione biosynthesis, glutamate => glutathione (module M00118, complete in this genome)
(1) L-Glutamate <=> gamma-L-Glutamyl-L-cysteine. ATP + L-Glutamate + L-Cysteine <=> ADP + Orthophosphate + gamma-L-Glutamyl-L-cysteine (R00894, EC 6.3.2.2). Catalysed by glutamate---cysteine ligase: gshA (MARHY0373).
(2) gamma-L-Glutamyl-L-cysteine <=> Glutathione. ATP + gamma-L-Glutamyl-L-cysteine + Glycine <=> ADP + Orthophosphate + Glutathione (R00497, EC 6.3.2.3). Catalysed by glutathione synthase: gshB (MARHY3670).

Phosphate acetyltransferase-acetate kinase pathway, acetyl-CoA => acetate (module M00579, complete in this genome)
(1) Acetyl-CoA <=> Acetyl phosphate. Acetyl-CoA + Orthophosphate <=> CoA + Acetyl phosphate (R00230, EC 2.3.1.8). Catalysed by phosphate acetyltransferase: pta (MARHY2149).
(2) Acetyl phosphate <=> Acetate. ATP + Acetate <=> ADP + Acetyl phosphate (R00315, EC 2.7.2.1). Catalysed by acetate kinase: ackA (MARHY2148).

Proline degradation, proline => glutamate (module M00970, complete in this genome)
(1) L-Proline <=> (S)-1-Pyrroline-5-carboxylate. L-Proline + Quinone <=> (S)-1-Pyrroline-5-carboxylate + Hydroquinone (R01253, EC 1.5.5.2). Catalysed by RHH-type transcriptional regulator, proline utilization regulon repressor / proline dehydrogenase / delta 1-pyrroline-5-carboxylate dehydrogenase: putA (MARHY1251).
(2) (S)-1-Pyrroline-5-carboxylate <=> L-Glutamate 5-semialdehyde. L-Glutamate 5-semialdehyde <=> (S)-1-Pyrroline-5-carboxylate + H2O (R03314). Non-enzymatic.
(3) L-Glutamate 5-semialdehyde <=> L-Glutamate. L-Glutamate 5-semialdehyde + NADP+ + H2O <=> L-Glutamate + NADPH + H+ (R13148, EC 1.2.1.88). Catalysed by RHH-type transcriptional regulator, proline utilization regulon repressor / proline dehydrogenase / delta 1-pyrroline-5-carboxylate dehydrogenase: putA.

UDP-GlcA/GalA biosynthesis, UDP-Glc => UDP-GlcA => UDP-GalA (module M00999, complete in this genome)
(1) UDP-glucose <=> UDP-glucuronate. UDP-glucose + H2O + 2 NAD+ <=> UDP-glucuronate + 2 NADH + 2 H+ (R00286, EC 1.1.1.22). Catalysed by UDPglucose 6-dehydrogenase: udg (MARHY1585).
(2) UDP-glucuronate <=> UDP-D-galacturonate (R01385, EC 5.1.3.6). Catalysed by UDP-glucuronate 4-epimerase: MARHY1608.

Reductive pentose phosphate cycle (Calvin cycle) (module M00165, partly present)
(1) CO2 + D-Ribulose 1,5-bisphosphate <=> 3-Phospho-D-glycerate. Reaction R00024. No gene is listed for this step.
(2) 3-Phospho-D-glycerate <=> 3-Phospho-D-glyceroyl phosphate. Reaction R01512 (pgk), as in step 7 of module M00001.
(3) 3-Phospho-D-glyceroyl phosphate <=> D-Glyceraldehyde 3-phosphate. Reaction R01061 (gap), as in step 6 of module M00001.
(4) D-Glyceraldehyde 3-phosphate <=> Glycerone phosphate. Reaction R01015 (tpiA), as in step 5 of module M00001.
(5) D-Glyceraldehyde 3-phosphate + Glycerone phosphate <=> D-Fructose 1,6-bisphosphate. Reaction R01068 (MARHY2220, fda), as in step 4 of module M00001.
(6) D-Fructose 1,6-bisphosphate <=> D-Fructose 6-phosphate. Reaction R00762. No gene is listed for this step.
(7) D-Fructose 6-phosphate + D-Glyceraldehyde 3-phosphate <=> D-Erythrose 4-phosphate + D-Xylulose 5-phosphate. Reaction R01067 (tktA), as in step 1 of module M00007.
(8) D-Erythrose 4-phosphate + Glycerone phosphate <=> Sedoheptulose 1,7-bisphosphate. Sedoheptulose 1,7-bisphosphate <=> Glycerone phosphate + D-Erythrose 4-phosphate (R01829, EC 4.1.2.13). Catalysed by fructose-bisphosphate aldolase, class I: MARHY2220; fructose-bisphosphate aldolase, class II: fda.
(9) From the product of step 7: D-Erythrose 4-phosphate + D-Fructose 6-phosphate <=> Sedoheptulose 7-phosphate + D-Glyceraldehyde 3-phosphate. Reaction R08575 (talB), as in step 2 of module M00007.
(10) From the product of step 8: Sedoheptulose 1,7-bisphosphate <=> Sedoheptulose 7-phosphate. Reaction R01845. No gene is listed for this step.
(11) Sedoheptulose 7-phosphate + D-Glyceraldehyde 3-phosphate <=> D-Ribose 5-phosphate + D-Xylulose 5-phosphate. Reaction R01641 (tktA), as in step 3 of module M00007.
(12) D-Ribose 5-phosphate <=> D-Ribulose 5-phosphate. Reaction R01056 (rpiA), as in step 5 of module M00007.
(13) From the product of step 11: D-Xylulose 5-phosphate <=> D-Ribulose 5-phosphate. Reaction R01529 (rpe), as in step 4 of module M00007.
(14) D-Ribulose 5-phosphate <=> D-Ribulose 1,5-bisphosphate. ATP + D-Ribulose 5-phosphate <=> ADP + D-Ribulose 1,5-bisphosphate (R01523, EC 2.7.1.19). Catalysed by phosphoribulokinase: prkB (MARHY3454).

Pentose phosphate pathway (Pentose phosphate cycle) (module M00004, partly present)
(1) beta-D-Glucose 6-phosphate <=> D-Glucono-1,5-lactone 6-phosphate. Reaction R02736 (zwf), as in step 1 of module M00008. Alternatively: beta-D-Glucose 6-phosphate + NAD+ <=> D-Glucono-1,5-lactone 6-phosphate + NADH + H+ (R10907, EC 1.1.1.363). Catalysed by glucose-6-phosphate 1-dehydrogenase: zwf.
(2) D-Glucono-1,5-lactone 6-phosphate <=> 6-Phospho-D-gluconate. Reaction R02035 (pgl), as in step 2 of module M00008.
(3) 6-Phospho-D-gluconate <=> D-Ribulose 5-phosphate. Reaction R01528 or R10221. No gene is listed for this step.
(4) D-Ribulose 5-phosphate <=> D-Xylulose 5-phosphate. Reaction R01529 (rpe), as in step 4 of module M00007.
(5) From the product of step 3: D-Ribulose 5-phosphate <=> D-Ribose 5-phosphate. Reaction R01056 (rpiA), as in step 5 of module M00007.
(6) D-Ribose 5-phosphate + D-Xylulose 5-phosphate <=> Sedoheptulose 7-phosphate + D-Glyceraldehyde 3-phosphate. Reaction R01641 (tktA), as in step 3 of module M00007.
(7) Sedoheptulose 7-phosphate + D-Glyceraldehyde 3-phosphate <=> D-Erythrose 4-phosphate + D-Fructose 6-phosphate. Reaction R08575 (talB), as in step 2 of module M00007.
(8) D-Erythrose 4-phosphate + D-Xylulose 5-phosphate <=> D-Fructose 6-phosphate + D-Glyceraldehyde 3-phosphate. Reaction R01067 (tktA), as in step 1 of module M00007.
(9) D-Fructose 6-phosphate <=> alpha-D-Glucose 6-phosphate. Reaction R13199 (pgi), as in step 2 of module M00001.
(10) alpha-D-Glucose 6-phosphate <=> beta-D-Glucose 6-phosphate (R02739, EC 5.1.3.15, 5.3.1.9). Catalysed by glucose-6-phosphate 1-epimerase: MARHY1669; glucose-6-phosphate isomerase: pgi.

KDO2-lipid A biosynthesis, Raetz pathway, LpxL-LpxM type (module M00060, partly present)
(1) UDP-N-acetyl-alpha-D-glucosamine <=> UDP-3-O-(3-hydroxytetradecanoyl)-N-acetylglucosamine. (3R)-3-Hydroxytetradecanoyl-[acyl-carrier protein] + UDP-N-acetyl-alpha-D-glucosamine <=> Acyl-carrier protein + UDP-3-O-(3-hydroxytetradecanoyl)-N-acetylglucosamine (R04567, EC 2.3.1.129). Catalysed by UDP-N-acetylglucosamine acyltransferase: lpxA (MARHY2461).
(2) UDP-3-O-(3-hydroxytetradecanoyl)-N-acetylglucosamine <=> UDP-3-O-(3-hydroxytetradecanoyl)-D-glucosamine. UDP-3-O-(3-hydroxytetradecanoyl)-N-acetylglucosamine + H2O <=> UDP-3-O-(3-hydroxytetradecanoyl)-D-glucosamine + Acetate (R04587, EC 3.5.1.108). Catalysed by UDP-3-O-[3-hydroxymyristoyl] N-acetylglucosamine deacetylase: lpxC (MARHY0799).
(3) UDP-3-O-(3-hydroxytetradecanoyl)-D-glucosamine <=> UDP-2,3-bis(3-hydroxytetradecanoyl)glucosamine. UDP-3-O-(3-hydroxytetradecanoyl)-D-glucosamine + (3R)-3-Hydroxytetradecanoyl-[acyl-carrier protein] <=> UDP-2,3-bis(3-hydroxytetradecanoyl)glucosamine + Acyl-carrier protein (R04550, EC 2.3.1.191). Catalysed by UDP-3-O-[3-hydroxymyristoyl] glucosamine N-acyltransferase: lpxD (MARHY2463).
(4) UDP-2,3-bis(3-hydroxytetradecanoyl)glucosamine <=> Lipid X. UDP-2,3-bis(3-hydroxytetradecanoyl)glucosamine + H2O <=> UMP + Lipid X (R04549, EC 3.6.1.54). Catalysed by UDP-2,3-diacylglucosamine hydrolase: lpxH (MARHY1454).
(5) UDP-2,3-bis(3-hydroxytetradecanoyl)glucosamine + Lipid X <=> Lipid A disaccharide. UDP-2,3-bis(3-hydroxytetradecanoyl)glucosamine + Lipid X <=> UDP + Lipid A disaccharide (R04606, EC 2.4.1.182). Catalysed by lipid-A-disaccharide synthase: lpxB (MARHY2460).
(6) Lipid A disaccharide <=> 2,3,2'3'-Tetrakis(3-hydroxytetradecanoyl)-D-glucosaminyl-1,6-beta-D-glucosamine 1,4'-bisphosphate. ATP + Lipid A disaccharide <=> ADP + 2,3,2'3'-Tetrakis(3-hydroxytetradecanoyl)-D-glucosaminyl-1,6-beta-D-glucosamine 1,4'-bisphosphate (R04657, EC 2.7.1.130). Catalysed by tetraacyldisaccharide 4'-kinase: lpxK (MARHY1568).
(7) 2,3,2'3'-Tetrakis(3-hydroxytetradecanoyl)-D-glucosaminyl-1,6-beta-D-glucosamine 1,4'-bisphosphate <=> 3-Deoxy-D-manno-octulosonyl-lipid IV(A). 2,3,2'3'-Tetrakis(3-hydroxytetradecanoyl)-D-glucosaminyl-1,6-beta-D-glucosamine 1,4'-bisphosphate + CMP-3-deoxy-D-manno-octulosonate <=> 3-Deoxy-D-manno-octulosonyl-lipid IV(A) + CMP (R04658, EC 2.4.99.12). Catalysed by 3-deoxy-D-manno-octulosonic-acid transferase: waaA (MARHY0671).
(8) 3-Deoxy-D-manno-octulosonyl-lipid IV(A) <=> KDO2-lipid IVA. 3-Deoxy-D-manno-octulosonyl-lipid IV(A) + CMP-3-deoxy-D-manno-octulosonate <=> KDO2-lipid IVA + CMP (R05074, EC 2.4.99.13). Catalysed by 3-deoxy-D-manno-octulosonic-acid transferase: waaA.
(9) KDO2-lipid IVA <=> Lauroyl-KDO2-lipid IV(A). Dodecanoyl-[acyl-carrier protein] + KDO2-lipid IVA <=> Lauroyl-KDO2-lipid IV(A) + Acyl-carrier protein (R05146, EC 2.3.1.241). Catalysed by Kdo2-lipid IVA lauroyltransferase/acyltransferase: MARHY0664, htrB (MARHY0670).
(10) Lauroyl-KDO2-lipid IV(A) <=> KDO2-lipid A. Reaction R05075. No gene is listed for this step.

Methionine biosynthesis, aspartate => homoserine => methionine (module M00017, partly present)
(1) L-Aspartate <=> 4-Phospho-L-aspartate. Reaction R00480 (MARHY0146, lysC), as in step 1 of module M00016.
(2) 4-Phospho-L-aspartate <=> L-Aspartate 4-semialdehyde. Reaction R02291 (asd), as in step 2 of module M00016.
(3) L-Aspartate 4-semialdehyde <=> L-Homoserine. Reaction R01773 (hom), as in step 3 of module M00018. Alternatively: Reaction R01775 (hom), as in step 3 of module M00018.
(4) L-Homoserine <=> O-Succinyl-L-homoserine. Succinyl-CoA + L-Homoserine <=> CoA + O-Succinyl-L-homoserine (R01777, EC 2.3.1.46). Catalysed by homoserine O-acetyltransferase/O-succinyltransferase: metX (MARHY0447).
(5) O-Succinyl-L-homoserine <=> L-Cystathionine. Reaction R03260. No gene is listed for this step.
(6) From the product of step 3: L-Homoserine <=> O-Phospho-L-homoserine. Reaction R01771 (thrH), as in step 4 of module M00018.
(7) O-Phospho-L-homoserine <=> L-Cystathionine. Reaction R13363. No gene is listed for this step.
(8) L-Cystathionine <=> L-Homocysteine. L-Cystathionine + H2O <=> L-Homocysteine + Ammonia + Pyruvate (R01286, EC 4.4.1.13). Catalysed by cysteine-S-conjugate beta-lyase: malY (MARHY3737).
(9) L-Homocysteine <=> L-Methionine. 5-Methyltetrahydrofolate + L-Homocysteine <=> Tetrahydrofolate + L-Methionine (R00946, EC 2.1.1.13). Catalysed by 5-methyltetrahydrofolate--homocysteine methyltransferase: metH (MARHY1762). Alternatively: 5-Methyltetrahydropteroyltri-L-glutamate + L-Homocysteine <=> Tetrahydropteroyltri-L-glutamate + L-Methionine (R04405, EC 2.1.1.14). Catalysed by 5-methyltetrahydropteroyltriglutamate--homocysteine methyltransferase: metE (MARHY0679).

Reductive citrate cycle (Arnon-Buchanan cycle) (module M00173, partly present)
(1) Acetyl-CoA <=> Pyruvate. Reaction R01196 or R10866. No gene is listed for this step.
(2) Pyruvate <=> Phosphoenolpyruvate. ATP + Pyruvate + H2O <=> AMP + Phosphoenolpyruvate + Orthophosphate (R00199, EC 2.7.9.2). Catalysed by pyruvate, water dikinase: MARHY0248, pps (MARHY1419).
(3) Phosphoenolpyruvate <=> Oxaloacetate. Orthophosphate + Oxaloacetate <=> H2O + Phosphoenolpyruvate + CO2 (R00345, EC 4.1.1.31). Catalysed by phosphoenolpyruvate carboxylase: ppc (MARHY0994).
- Alternative to steps 2-3: Pyruvate <=> Oxaloacetate. ATP + Pyruvate + HCO3- <=> ADP + Orthophosphate + Oxaloacetate (R00344, EC 6.4.1.1). Catalysed by pyruvate carboxylase subunit A: accC (MARHY2617); pyruvate carboxylase subunit B: oadA (MARHY2618).
(4) Oxaloacetate <=> (S)-Malate. Reaction R00342. No gene is listed for this step.
(5) (S)-Malate <=> Fumarate. Reaction R01082 (fumA, fumC), as in step 9 of module M00009.
(6) Fumarate <=> Succinate. Reaction R02164 (sdhA, sdhB, sdhC, sdhD), as in step 8 of module M00009.
(7) Succinate <=> Succinyl-CoA. Reaction R00405 (sucD, sucC), as in step 7 of module M00009.
(8) Succinyl-CoA <=> 2-Oxoglutarate. Reaction R01197. No gene is listed for this step.
(9) 2-Oxoglutarate <=> Isocitrate. Reaction R00267 (idh), as in step 3 of module M00009.
(10) Isocitrate <=> cis-Aconitate. Reaction R01900 (acnA, acnB), as in step 2 of module M00009.
(11) cis-Aconitate <=> Citrate. Reaction R01325 (acnA, acnB), as in step 2 of module M00009.
(12) Citrate <=> (3S)-Citryl-CoA. Reaction R01322. No gene is listed for this step.
(13) (3S)-Citryl-CoA <=> Oxaloacetate + Acetyl-CoA. Reaction R00354. No gene is listed for this step.

Pimeloyl-ACP biosynthesis, BioC-BioH pathway, malonyl-ACP => pimeloyl-ACP (module M00572, partly present)
(1) Malonyl-[acyl-carrier protein] <=> Malonyl-[acp] methyl ester. S-Adenosyl-L-methionine + Malonyl-[acyl-carrier protein] <=> S-Adenosyl-L-homocysteine + Malonyl-[acp] methyl ester (R09543, EC 2.1.1.197). Catalysed by malonyl-CoA O-methyltransferase: bioC (MARHY2642).
(2) Malonyl-[acp] methyl ester <=> 3-Ketoglutaryl-[acp] methyl ester. Malonyl-[acp] methyl ester + Malonyl-[acyl-carrier protein] <=> 3-Ketoglutaryl-[acp] methyl ester + CO2 + Acyl-carrier protein (R10115, EC 2.3.1.179, 2.3.1.41). Catalysed by 3-oxoacyl-[acyl-carrier-protein] synthase I: fabB; 3-oxoacyl-[acyl-carrier-protein] synthase II: fabF.
(3) 3-Ketoglutaryl-[acp] methyl ester <=> 3-Hydroxyglutaryl-[acp] methyl ester. 3-Ketoglutaryl-[acp] methyl ester + NADPH + H+ <=> 3-Hydroxyglutaryl-[acp] methyl ester + NADP+ (R10116, EC 1.1.1.100). Catalysed by 3-oxoacyl-[acyl-carrier protein] reductase: MARHY1267, MARHY1285, fabG.
(4) 3-Hydroxyglutaryl-[acp] methyl ester <=> Enoylglutaryl-[acp] methyl ester. 3-Hydroxyglutaryl-[acp] methyl ester <=> Enoylglutaryl-[acp] methyl ester + H2O (R10117, EC 4.2.1.59). Catalysed by 3-hydroxyacyl-[acyl-carrier-protein] dehydratase: fabZ.
(5) Enoylglutaryl-[acp] methyl ester <=> Glutaryl-[acp] methyl ester. Enoylglutaryl-[acp] methyl ester + NADPH + H+ <=> Glutaryl-[acp] methyl ester + NADP+ (R10118, EC 1.3.1.10). Catalysed by enoyl-[acyl-carrier protein] reductase I: fabI.
(6) Glutaryl-[acp] methyl ester <=> 3-Ketopimeloyl-[acp] methyl ester. Glutaryl-[acp] methyl ester + Malonyl-[acyl-carrier protein] <=> 3-Ketopimeloyl-[acp] methyl ester + CO2 + Acyl-carrier protein (R10119, EC 2.3.1.179, 2.3.1.41). Catalysed by 3-oxoacyl-[acyl-carrier-protein] synthase I: fabB; 3-oxoacyl-[acyl-carrier-protein] synthase II: fabF.
(7) 3-Ketopimeloyl-[acp] methyl ester <=> 3-Hydroxypimeloyl-[acp] methyl ester. 3-Ketopimeloyl-[acp] methyl ester + NADPH + H+ <=> 3-Hydroxypimeloyl-[acp] methyl ester + NADP+ (R10120, EC 1.1.1.100). Catalysed by 3-oxoacyl-[acyl-carrier protein] reductase: MARHY1267, MARHY1285, fabG.
(8) 3-Hydroxypimeloyl-[acp] methyl ester <=> Enoylpimeloyl-[acp] methyl ester. 3-Hydroxypimeloyl-[acp] methyl ester <=> Enoylpimeloyl-[acp] methyl ester + H2O (R10121, EC 4.2.1.59). Catalysed by 3-hydroxyacyl-[acyl-carrier-protein] dehydratase: fabZ.
(9) Enoylpimeloyl-[acp] methyl ester <=> Pimeloyl-[acyl-carrier protein] methyl ester. Enoylpimeloyl-[acp] methyl ester + NADPH + H+ <=> Pimeloyl-[acyl-carrier protein] methyl ester + NADP+ (R10122, EC 1.3.1.10). Catalysed by enoyl-[acyl-carrier protein] reductase I: fabI.
(10) Pimeloyl-[acyl-carrier protein] methyl ester <=> Pimeloyl-[acyl-carrier protein]. Reaction R09725. No gene is listed for this step.

Riboflavin biosynthesis, plants and bacteria, GTP => riboflavin/FMN/FAD (module M00125, partly present)
(1) GTP <=> 2,5-Diamino-6-(5-phospho-D-ribosylamino)pyrimidin-4(3H)-one. GTP + 4 H2O <=> Formate + 2,5-Diamino-6-(5-phospho-D-ribosylamino)pyrimidin-4(3H)-one + 2 Orthophosphate (R00425, EC 3.5.4.25). Catalysed by GTP cyclohydrolase II: ribA (MARHY0806); 3,4-dihydroxy 2-butanone 4-phosphate synthase / GTP cyclohydrolase II: ribB_A (MARHY0714).
(2) 2,5-Diamino-6-(5-phospho-D-ribosylamino)pyrimidin-4(3H)-one <=> 5-Amino-6-(5'-phosphoribosylamino)uracil. 2,5-Diamino-6-(5-phospho-D-ribosylamino)pyrimidin-4(3H)-one + H2O <=> 5-Amino-6-(5'-phosphoribosylamino)uracil + Ammonia (R03459, EC 3.5.4.26). Catalysed by diaminohydroxyphosphoribosylaminopyrimidine deaminase / 5-amino-6-(5-phosphoribosylamino)uracil reductase: ribD (MARHY0713), MARHY1621.
(3) 5-Amino-6-(5'-phosphoribosylamino)uracil <=> 5-Amino-6-(5'-phospho-D-ribitylamino)uracil. 5-Amino-6-(5'-phospho-D-ribitylamino)uracil + NADP+ <=> 5-Amino-6-(5'-phosphoribosylamino)uracil + NADPH + H+ (R03458, EC 1.1.1.193). Catalysed by diaminohydroxyphosphoribosylaminopyrimidine deaminase / 5-amino-6-(5-phosphoribosylamino)uracil reductase: ribD, MARHY1621.
(4) 5-Amino-6-(5'-phospho-D-ribitylamino)uracil <=> 5-Amino-6-(1-D-ribitylamino)uracil. Reaction R07280. No gene is listed for this step.
(5) New starting compound: D-Ribulose 5-phosphate <=> L-3,4-Dihydroxybutan-2-one 4-phosphate. D-Ribulose 5-phosphate <=> L-3,4-Dihydroxybutan-2-one 4-phosphate + Formate (R07281, EC 4.1.99.12). Catalysed by 3,4-dihydroxy 2-butanone 4-phosphate synthase / GTP cyclohydrolase II: ribB_A.
(6) 5-Amino-6-(1-D-ribitylamino)uracil + L-3,4-Dihydroxybutan-2-one 4-phosphate <=> 6,7-Dimethyl-8-(D-ribityl)lumazine. 5-Amino-6-(1-D-ribitylamino)uracil + L-3,4-Dihydroxybutan-2-one 4-phosphate <=> 6,7-Dimethyl-8-(D-ribityl)lumazine + 2 H2O + Orthophosphate (R04457, EC 2.5.1.78). Catalysed by 6,7-dimethyl-8-ribityllumazine synthase: ribE (MARHY0715).
(7) 6,7-Dimethyl-8-(D-ribityl)lumazine <=> Riboflavin. 2 6,7-Dimethyl-8-(D-ribityl)lumazine <=> Riboflavin + 5-Amino-6-(1-D-ribitylamino)uracil (R00066, EC 2.5.1.9). Catalysed by riboflavin synthase: ribE (MARHY1365).
(8) Riboflavin <=> FMN. ATP + Riboflavin <=> ADP + FMN (R00549, EC 2.7.1.26). Catalysed by riboflavin kinase / FMN adenylyltransferase: ribF (MARHY0732).
(9) FMN <=> FAD. ATP + FMN <=> Diphosphate + FAD (R00161, EC 2.7.7.2). Catalysed by riboflavin kinase / FMN adenylyltransferase: ribF.

Methionine salvage pathway (module M00034, partly present)
(1) L-Methionine <=> S-Adenosyl-L-methionine. Orthophosphate + Diphosphate + S-Adenosyl-L-methionine <=> ATP + L-Methionine + H2O (R00177, EC 2.5.1.6). Catalysed by S-adenosylmethionine synthetase: metK (MARHY2981).
(2) S-Adenosyl-L-methionine <=> S-Adenosylmethioninamine. S-Adenosyl-L-methionine + H+ <=> S-Adenosylmethioninamine + CO2 (R00178, EC 4.1.1.50). Catalysed by S-adenosylmethionine decarboxylase: speD (MARHY3452).
(3) S-Adenosylmethioninamine <=> 5'-Methylthioadenosine. S-Adenosylmethioninamine + Putrescine <=> 5'-Methylthioadenosine + Spermidine (R01920, EC 2.5.1.16). Catalysed by spermidine synthase: speE (MARHY0434).
(4) 5'-Methylthioadenosine <=> 5-Methylthio-D-ribose. Reaction R01401. No gene is listed for this step.
(5) 5-Methylthio-D-ribose <=> S-Methyl-5-thio-D-ribose 1-phosphate. Reaction R04143. No gene is listed for this step.
- Alternative to steps 4-5: 5'-Methylthioadenosine <=> S-Methyl-5-thio-D-ribose 1-phosphate. 5'-Methylthioadenosine + Orthophosphate <=> Adenine + S-Methyl-5-thio-D-ribose 1-phosphate (R01402, EC 2.4.2.28). Catalysed by purine-nucleoside/S-methyl-5'-thioadenosine phosphorylase / adenosine deaminase: MARHY0750.
(6) S-Methyl-5-thio-D-ribose 1-phosphate <=> S-Methyl-5-thio-D-ribulose 1-phosphate (R04420, EC 5.3.1.23). Catalysed by methylthioribose-1-phosphate isomerase: MARHY2414.
(7) S-Methyl-5-thio-D-ribulose 1-phosphate <=> 2,3-Diketo-5-methylthiopentyl-1-phosphate. S-Methyl-5-thio-D-ribulose 1-phosphate <=> 2,3-Diketo-5-methylthiopentyl-1-phosphate + H2O (R07392, EC 4.2.1.109). Catalysed by methylthioribulose-1-phosphate dehydratase: MARHY2381.
(8) 2,3-Diketo-5-methylthiopentyl-1-phosphate <=> 2-Hydroxy-3-keto-5-methylthiopentenyl-1-phosphate. Reaction R07393. No gene is listed for this step.
(9) 2-Hydroxy-3-keto-5-methylthiopentenyl-1-phosphate <=> 1,2-Dihydroxy-5-(methylthio)pent-1-en-3-one. Reaction R07394. No gene is listed for this step.
- Alternative to steps 8-9: 2,3-Diketo-5-methylthiopentyl-1-phosphate <=> 1,2-Dihydroxy-5-(methylthio)pent-1-en-3-one. 2,3-Diketo-5-methylthiopentyl-1-phosphate + H2O <=> 1,2-Dihydroxy-5-(methylthio)pent-1-en-3-one + Orthophosphate (R07395, EC 3.1.3.77). Catalysed by enolase-phosphatase E1: MARHY2379.
(10) 1,2-Dihydroxy-5-(methylthio)pent-1-en-3-one <=> 4-Methylthio-2-oxobutanoic acid. 1,2-Dihydroxy-5-(methylthio)pent-1-en-3-one + Oxygen <=> 4-Methylthio-2-oxobutanoic acid + Formate (R07364, EC 1.13.11.54). Catalysed by 1,2-dihydroxy-3-keto-5-methylthiopentene dioxygenase: MARHY2380.
(11) 4-Methylthio-2-oxobutanoic acid => L-Methionine. Reaction R07396 or R12507. No gene is listed for this step.

C5 isoprenoid biosynthesis, non-mevalonate pathway (module M00096, partly present)
(1) D-Glyceraldehyde 3-phosphate + Pyruvate <=> 1-Deoxy-D-xylulose 5-phosphate. Pyruvate + D-Glyceraldehyde 3-phosphate <=> 1-Deoxy-D-xylulose 5-phosphate + CO2 (R05636, EC 2.2.1.7). Catalysed by 1-deoxy-D-xylulose-5-phosphate synthase: dxs (MARHY0807).
(2) 1-Deoxy-D-xylulose 5-phosphate <=> 2-C-Methyl-D-erythritol 4-phosphate. 2-C-Methyl-D-erythritol 4-phosphate + NADP+ <=> 1-Deoxy-D-xylulose 5-phosphate + NADPH + H+ (R05688, EC 1.1.1.267). Catalysed by 1-deoxy-D-xylulose-5-phosphate reductoisomerase: dxr (MARHY2467).
(3) 2-C-Methyl-D-erythritol 4-phosphate <=> 4-(Cytidine 5'-diphospho)-2-C-methyl-D-erythritol. 2-C-Methyl-D-erythritol 4-phosphate + CTP <=> 4-(Cytidine 5'-diphospho)-2-C-methyl-D-erythritol + Diphosphate (R05633, EC 2.7.7.60). Catalysed by 2-C-methyl-D-erythritol 4-phosphate cytidylyltransferase: ispD (MARHY2365).
(4) 4-(Cytidine 5'-diphospho)-2-C-methyl-D-erythritol <=> 2-Phospho-4-(cytidine 5'-diphospho)-2-C-methyl-D-erythritol. 4-(Cytidine 5'-diphospho)-2-C-methyl-D-erythritol + ATP <=> 2-Phospho-4-(cytidine 5'-diphospho)-2-C-methyl-D-erythritol + ADP (R05634, EC 2.7.1.148). Catalysed by 4-diphosphocytidyl-2-C-methyl-D-erythritol kinase: ispE (MARHY0878).
(5) 2-Phospho-4-(cytidine 5'-diphospho)-2-C-methyl-D-erythritol <=> 2-C-Methyl-D-erythritol 2,4-cyclodiphosphate. 2-Phospho-4-(cytidine 5'-diphospho)-2-C-methyl-D-erythritol <=> 2-C-Methyl-D-erythritol 2,4-cyclodiphosphate + CMP (R05637, EC 4.6.1.12). Catalysed by 2-C-methyl-D-erythritol 2,4-cyclodiphosphate synthase: ispF (MARHY2364).
(6) 2-C-Methyl-D-erythritol 2,4-cyclodiphosphate <=> 1-Hydroxy-2-methyl-2-butenyl 4-diphosphate. 2-C-Methyl-D-erythritol 2,4-cyclodiphosphate + 2 Reduced ferredoxin <=> 1-Hydroxy-2-methyl-2-butenyl 4-diphosphate + H2O + 2 Oxidized ferredoxin (R08689, EC 1.17.7.1). Catalysed by (E)-4-hydroxy-3-methylbut-2-enyl-diphosphate synthase: ispG (MARHY2154). Alternatively: 1-Hydroxy-2-methyl-2-butenyl 4-diphosphate + H2O + Oxidized flavodoxin <=> 2-C-Methyl-D-erythritol 2,4-cyclodiphosphate + Reduced flavodoxin (R10859, EC 1.17.7.3). Catalysed by (E)-4-hydroxy-3-methylbut-2-enyl-diphosphate synthase: ispG.
(7) 1-Hydroxy-2-methyl-2-butenyl 4-diphosphate <=> Isopentenyl diphosphate. 1-Hydroxy-2-methyl-2-butenyl 4-diphosphate + 2 Reduced ferredoxin + 2 H+ <=> Isopentenyl diphosphate + 2 Oxidized ferredoxin + H2O (R05884, EC 1.17.7.4). Catalysed by 4-hydroxy-3-methylbut-2-en-1-yl diphosphate reductase: ispH (MARHY0736).
(8) Isopentenyl diphosphate <=> Dimethylallyl diphosphate. Reaction R01123. No gene is listed for this step.

PreQ1 biosynthesis, GTP => 7-Aminomethyl-7-deazaguanine (module M00988, partly present)
(1) GTP <=> Formamidopyrimidine nucleoside triphosphate. Reaction R00428 (folE2), as in step 1 of module M00126.
(2) Formamidopyrimidine nucleoside triphosphate <=> 2,5-Diaminopyrimidine nucleoside triphosphate. Reaction R05046 (folE2), as in step 2 of module M00126.
(3) 2,5-Diaminopyrimidine nucleoside triphosphate <=> 2,5-Diamino-6-(5'-triphosphoryl-3',4'-trihydroxy-2'-oxopentyl)-amino-4-oxopyrimidine. Reaction R05048 (folE2), as in step 3 of module M00126.
(4) 2,5-Diamino-6-(5'-triphosphoryl-3',4'-trihydroxy-2'-oxopentyl)-amino-4-oxopyrimidine <=> 7,8-Dihydroneopterin 3'-triphosphate. Reaction R04639 (folE2), as in step 4 of module M00126.
(5) 7,8-Dihydroneopterin 3'-triphosphate <=> 6-Carboxy-5,6,7,8-tetrahydropterin. Reaction R09959. No gene is listed for this step.
(6) 6-Carboxy-5,6,7,8-tetrahydropterin <=> 7-Carboxy-7-carbaguanine. 6-Carboxy-5,6,7,8-tetrahydropterin <=> 7-Carboxy-7-carbaguanine + Ammonia (R10002, EC 4.3.99.3). Catalysed by 7-carboxy-7-deazaguanine synthase: MARHY0096.
(7) 7-Carboxy-7-carbaguanine <=> 7-Cyano-7-carbaguanine. 2 ATP + Ammonia + 7-Carboxy-7-carbaguanine <=> 2 AMP + 2 Diphosphate + 7-Cyano-7-carbaguanine (R09978, EC 6.3.4.20). Catalysed by 7-cyano-7-deazaguanine synthase: MARHY0095.
(8) 7-Cyano-7-carbaguanine <=> 7-Aminomethyl-7-carbaguanine. 7-Aminomethyl-7-carbaguanine + 2 NADP+ <=> 7-Cyano-7-carbaguanine + 2 NADPH + 2 H+ (R07605, EC 1.7.1.13). Catalysed by 7-cyano-7-deazaguanine reductase: queF (MARHY2185).

Thiamine biosynthesis, prokaryotes, AIR (+ DXP/tyrosine) => TMP/TPP (module M00127, partly present)
(1) Sulfur-carrier protein <=> Adenylyl-[sulfur-carrier protein]. Reaction R07459. No gene is listed for this step.
(2) Adenylyl-[sulfur-carrier protein] <=> Thiocarboxy-[sulfur-carrier protein]. [Enzyme]-S-sulfanylcysteine + Adenylyl-[sulfur-carrier protein] + Reduced acceptor <=> AMP + Thiocarboxy-[sulfur-carrier protein] + [Enzyme]-cysteine + Acceptor (R07461, EC 2.8.1.4). Catalysed by tRNA uracil 4-sulfurtransferase: thiI (MARHY3554).
(3) New starting compound: L-Tyrosine <=> Iminoglycine. Reaction R10246. No gene is listed for this step.
(4) 1-Deoxy-D-xylulose 5-phosphate + Iminoglycine + Thiocarboxy-[sulfur-carrier protein] <=> 2-[(2R,5Z)-2-Carboxy-4-methylthiazol-5(2H)-ylidene]ethyl phosphate. 1-Deoxy-D-xylulose 5-phosphate + Iminoglycine + Thiocarboxy-[sulfur-carrier protein] <=> 2-[(2R,5Z)-2-Carboxy-4-methylthiazol-5(2H)-ylidene]ethyl phosphate + Sulfur-carrier protein + 2 H2O (R10247, EC 2.8.1.10). Catalysed by thiazole synthase: thiG (MARHY3401).
(5) 2-[(2R,5Z)-2-Carboxy-4-methylthiazol-5(2H)-ylidene]ethyl phosphate <=> 2-(2-Carboxy-4-methylthiazol-5-yl)ethyl phosphate. Reaction R09977. No gene is listed for this step.
(6) New starting compound: Aminoimidazole ribotide <=> 4-Amino-2-methyl-5-(phosphooxymethyl)pyrimidine. Aminoimidazole ribotide + S-Adenosyl-L-methionine <=> 4-Amino-2-methyl-5-(phosphooxymethyl)pyrimidine + 5'-Deoxyadenosine + L-Methionine + Formate + CO (R03472, EC 4.1.99.17). Catalysed by phosphomethylpyrimidine synthase: thiC (MARHY0673).
